One subsystem of BiGGr 562_46747, a genome-scale metabolic model of Escherichia coli (genome 562.46747): 12 reactions and 20 genes.
The model file names no subsystems; reactions are grouped by the subsystem or pathway that their identifiers have in BiGG, VMH, KEGG or MetaCyc, so a group may be only a fragment of its pathway.

reaction | equation | compartment | EC | gene rule | PMID
Sulfate adenyltransferase | ATP(4-) + GTP(4-) + H2O + sulfate => 5'-adenylyl sulfate(2-) + GDP(3-) + phosphate + diphosphate(3-) | cytosol | 2.7.7.4 | ELIBEJHI_01083 and ELIBEJHI_01084 | -
adenylyl-sulfate kinase | 5'-adenylyl sulfate(2-) + ATP(4-) => ADP(3-) + hydron + 3'-phosphonato-5'-adenylyl sulfate(4-) | cytosol | 2.7.1.25 | ELIBEJHI_01085 | -
sulfite reductase (NADPH2) | 5 hydron + 3 NADPH(4-) + sulfite => 3 H2O + hydrogen sulfide + 3 NADP(3-) | cytosol | 1.8.1.2 | ELIBEJHI_01070 and ELIBEJHI_01071 | -
cysteine synthase | O-acetyl-L-serine + hydrogen sulfide => acetate + L-cysteine zwitterion + hydron | cytosol | 2.5.1.47, 2.5.1.65 | ELIBEJHI_01411 or ELIBEJHI_01417 | -
Cysteine Desulfhydrase | L-cysteine zwitterion + H2O => hydrogen sulfide + ammonium + pyruvate | cytosol | 4.4.1.1, 4.4.1.28, 4.4.1.8 | ELIBEJHI_00803 or ELIBEJHI_00036 | -
cysteine transaminase irreversible | 2-oxoglutarate(2-) + L-cysteine zwitterion => L-glutamate(1-) + 3-mercaptopyruvate | cytosol | 2.6.1.1, 2.6.1.3 | ELIBEJHI_03742 | -
3-mercaptopyruvate sulfurtransferase | hydrogen cyanide + 3-mercaptopyruvate => hydron + pyruvate + thiocyanate | cytosol | 2.8.1.2 | ELIBEJHI_01313 | -
L-cysteine sulfinic acid desulfurase | 3-sulfinato-L-alaninate(2-) + 2 hydron => L-alanine + sulfur dioxide | cytosol | 4.1.1.12, 4.4.1.1 | ELIBEJHI_01020 or ELIBEJHI_02319 | -
serine O-acetyltransferase | acetyl-CoA(4-) + L-serine <=> O-acetyl-L-serine + coenzyme A(4-) | cytosol | 2.3.1.30 | ELIBEJHI_00189 | -
3',5'-bisphosphate nucleotidase | H2O + adenosine 3',5'-bismonophosphate(4-) => adenosine 5'-monophosphate(2-) + phosphate | cytosol | 3.1.3.7, 3.1.3.97 | ELIBEJHI_04926 | -
alanyl aminopeptidase (cys-gly) | L-cysteinylglycine zwitterion + H2O => L-cysteine zwitterion + glycine | cytosol | 3.4.11.1, 3.4.11.2, 3.4.11.23 | ELIBEJHI_03738 or ELIBEJHI_04885 or ELIBEJHI_01311 or ELIBEJHI_04495 | -
D-cysteine desulfhydrase | D-cysteine zwitterion + H2O => hydrogen sulfide + ammonium + pyruvate | cytosol | 4.4.1.15 | ELIBEJHI_02046 | -

Genes: ELIBEJHI_00803, ELIBEJHI_00036, ELIBEJHI_01083, ELIBEJHI_01084, ELIBEJHI_00189, ELIBEJHI_01411, ELIBEJHI_01417, ELIBEJHI_04926, ELIBEJHI_01070, ELIBEJHI_01071, ELIBEJHI_01085, ELIBEJHI_01313, ELIBEJHI_03738, ELIBEJHI_04885, ELIBEJHI_01311, ELIBEJHI_04495, ELIBEJHI_01020, ELIBEJHI_02319, ELIBEJHI_02046, ELIBEJHI_03742

Subsystem: Cysteine Metabolism